C5-Branched dibasic acid metabolism in Thermobispora bispora (strain ATCC 19993 / DSM 43833 / CBS 139.67 / JCM 10125 / NBRC 14880 / R51)
Subsystem of Path2Models BMID000000141770, a genome-scale metabolic model of Thermobispora bispora (strain ATCC 19993 / DSM 43833 / CBS 139.67 / JCM 10125 / NBRC 14880 / R51). It holds 5 reactions and 12 genes.
The model assigns no subsystems; reactions are grouped by the KEGG pathway of their KEGG reaction, so a group may be only a fragment of its pathway. Arrows are two-way because the pipeline did not curate directions.

- H2O + citraconate(2-) <-> D-erythro-3-methylmalate(2-) in the intracellular. R03898 (EC 4.2.1.35), encoded by Tbis_2801 or Tbis_2802.
- NADH(2-) + CO(2) + 2-oxobutanoate <-> D-erythro-3-methylmalate(2-) + NAD(+) in the intracellular. (2R,3S)-3-methylmalate:NAD+ oxidoreductase (EC 1.1.1.85, 1.1.1.n5), encoded by Tbis_2812.
- H2O + citraconate(2-) <-> D-citramalate(2-) in the intracellular. (R)-2-Methylmalate hydro-lyase (EC 4.2.1.35), encoded by Tbis_2801 or Tbis_2802.
- H(+) + 2 pyruvate <-> CO(2) + 2-acetyllactate in the intracellular. pyruvate:pyruvate acetaldehydetransferase (decarboxylating) (EC 2.2.1.6, 4.1.3.18), encoded by Tbis_1583 or Tbis_2607 or Tbis_2820 or Tbis_2821 or Tbis_2914 or MetaCyc_GHSI_2868_MONOMER or MetaCyc_GHSI_2867_MONOMER.
- CoA + itaconate(2-) + ATP <-> itaconyl-CoA(5-) + ADP + phosphate in the intracellular. Itaconate:CoA ligase (ADP-forming) (EC 6.2.1.5), encoded by Tbis_0654 or Tbis_0655.

Genes: Tbis_2801, Tbis_2802, Tbis_2812, Tbis_1583, Tbis_2607, Tbis_2820, Tbis_2821, Tbis_2914, MetaCyc_GHSI_2868_MONOMER, MetaCyc_GHSI_2867_MONOMER, Tbis_0654, Tbis_0655